One subsystem of KBase model GCF_000013005.1, a genome-scale metabolic model of Erythrobacter litoralis HTCC2594: 3 reactions and 5 genes.
The model file names no subsystems; reactions are grouped by the subsystem or pathway that their identifiers have in BiGG, VMH, KEGG or MetaCyc, so a group may be only a fragment of its pathway.

- ATP + Glycerol ⇌ ADP + H+ + Glycerol-3-phosphate in the cytosol. ATP:glycerol 3-phosphotransferase (EC 2.7.1.30), encoded by EL2594_RS00500.
- NAD + Glycerol ⇌ NADH + H+ + D-Glyceraldehyde in the cytosol. Glycerol:NAD+ oxidoreductase (EC 1.1.1.-, 1.1.1.1, 1.1.1.21), encoded by EL2594_RS09495 and EL2594_RS07240 and EL2594_RS12970.
- H2O + NAD + D-Glyceraldehyde → NADH + 2 H+ + Glycerate in the cytosol. D-Glyceraldehyde:NAD+ oxidoreductase (EC 1.2.1.3), encoded by EL2594_RS09105.

Genes: EL2594_RS00500, EL2594_RS09495, EL2594_RS07240, EL2594_RS12970, EL2594_RS09105

Subsystem: Glycerolipid metabolism